Aminosugar metabolism in Staphylococcus epidermidis 12142587
Subsystem of AGORA2 Staphylococcus epidermidis 12142587, a genome-scale metabolic model of Staphylococcus epidermidis 12142587, version 2.01. It holds 10 reactions and 17 genes.

1. Phosphoacetylglucosamine Mutase, EC 5.4.2.3
   N-acetyl-D-glucosamine 6-phosphate(2-) <=> N-Acetyl-D-glucosamine 1-phosphate  (cytosol)
   Genes: C775_RS0106575 or WP_002477683.1

2. UDP-N-Acetylglucosamine Diphosphorylase, EC 2.7.7.23
   N-Acetyl-D-glucosamine 1-phosphate + H+ + UTP => Diphosphate + UDP-N-acetyl-alpha-D-glucosamine(2-)  (cytosol)
   Genes: 1235440.3.2048_5_4.peg

3. UDP-N-acetylglucosamine 2-epimerase, EC 5.1.3.14
   UDP-N-acetyl-alpha-D-glucosamine(2-) <=> UDP-N-acetyl-D-mannosamine  (cytosol)
   Genes: WP_017464709.1 or C775_RS0106455

4. beta-1,4-N-acetylmannosaminyltransferase, EC 2.4.1.187
   UDP-N-acetyl-D-mannosamine + Undecaprenyl diphospho N-acetyl-glucosamine <=> N-Acetyl-beta-D-mannosaminyl-1,4-N-acetyl-D- glucosaminyldiphosphoundecaprenol + H+ + UDP  (cytosol)
   Genes: C775_RS0103480 or WP_002476364.1

5. UDP-N-acetyl-D-glucosamine 2-epimerase (Hydrolysis), EC 3.2.1.183, 5.1.3.14, 5.1.3.7
   H2O + UDP-N-acetyl-alpha-D-glucosamine(2-) <=> N-acetyl-D-mannosamine + H+ + UDP  (cytosol)
   Genes: WP_017464709.1 or C775_RS0106455

6. UDP-N-Acetylglucosamine 4-Epimerase, EC 5.1.3.7
   UDP-N-acetyl-alpha-D-glucosamine(2-) <=> UDP-N-acetyl-D-galactosamine(2-)  (cytosol)

7. UDP-N-acetylglucosamine 1-carboxyvinyltransferase (EC 2.5.1.7)
   Phosphoenolpyruvate + UDP-N-acetyl-alpha-D-glucosamine(2-) <=> phosphate + UDP-N-acetyl-3-O-(1-carboxyvinyl)-D-glucosamine  (cytosol)
   Genes: WP_017464708.1 or WP_002474631.1 or C775_RS0106400 or C775_RS0106515

8. N-Acetylglucosamine-6-Phosphate Deacetylase, EC 3.5.1.25
   N-acetyl-D-glucosamine 6-phosphate(2-) + H2O => Acetate + D-Glucosamine 6-phosphate  (cytosol)
   Genes: WP_002474370.1 or C775_RS0103775

9. Glucosamine-6-Phosphate Deaminase, EC 3.5.99.6
   D-Glucosamine 6-phosphate + H2O => D-Fructose 6-phosphate + Ammonium  (cytosol)
   Genes: WP_002498050.1 or C775_RS0111575

10. Glutamine-Fructose-6-Phosphate Transaminase, EC 2.6.1.16
   D-Fructose 6-phosphate + L-glutamine => D-Glucosamine 6-phosphate + L-glutamate  (cytosol)
   Genes: 1235440.3.1347.peg or 1235440.3.1348.peg